One subsystem of Phycisphaera-mikurensis (paromita98/RECONSTRUCTION-OF-GENOME-SCALE-METABOLIC-MODEL), a genome-scale metabolic model of Phycisphaera mikurensis: 6 reactions and 2 genes.

reaction | equation | compartment | EC | gene rule | PMID
fumarate reductase | Fumarate + Menaquinol 8 → Succinate + Menaquinone 8 | cytosol | 1.3.5.1 | NC_017080_1_1790169_1789537 or NC_017080_1_2702126_2700492 | -
fumarate reductase complex (i.e. FRD, involved in anaerobic respiration, repressed in aerobic respiration) | Succinate + Ubiquinone-8 → Fumarate + Ubiquinol-8 | cytosol | 1.3.5.1 | NC_017080_1_1790169_1789537 or NC_017080_1_2702126_2700492 | -
fumarate reductase | Fumarate + 2-Demethylmenaquinol 8 → Succinate + 2-Demethylmenaquinone 8 | cytosol | 1.3.5.1 | NC_017080_1_1790169_1789537 or NC_017080_1_2702126_2700492 | -
Succinic dehydrogenase | Succinate + Ubiquinone-6 → Fumarate + Ubiquinol-6 | cytosol | 1.3.5.1 | NC_017080_1_1790169_1789537 or NC_017080_1_2702126_2700492 | -
succinate dehydrogenase (menaquinol 7:0 proton) | Fumarate [cytosol] + mql7 [extracellular space] ⇌ Succinate [cytosol] + Menaquinone 7 [extracellular space] | several | 1.3.5.1 | NC_017080_1_1790169_1789537 or NC_017080_1_2702126_2700492 | -
succinate dehydrogenase (methylmenaquinol 7: 0proton) | Fumarate [cytosol] + methymenaquinol 7 [extracellular space] → Succinate [cytosol] + methylmenaquinone 7 [extracellular space] | several | 1.3.5.1 | NC_017080_1_1790169_1789537 or NC_017080_1_2702126_2700492 | -

Subsystem: hydrogen to fumarate electron transfer